Lactobacillus satsumensis DSM 16230 = JCM 12392 (Tjmoutinho/Lactobacillus): Reactions with no subsystem (part 1 of 2)
Organism: Liquorilactobacillus satsumensis DSM 16230 = JCM 12392
271 reactions and 211 genes.

- H2O + N-Acyl-L-aspartate ⇌ L-Aspartate + Carboxylic acid in the cytosol. N-Acyl-L-aspartate amidohydrolase (EC 3.5.1.15), encoded by 1423801_._4_._peg_._1428.
- H2O + gly-asp-L ⇌ Glycine + L-Aspartate in the cytosol. aminopeptidase (EC 3.4.13.18), encoded by (1423801_._4_._peg_._1326 or 1423801_._4_._peg_._653) or 1423801_._4_._peg_._1035.
- H2O + Gly-Phe ⇌ Glycine + L-Phenylalanine in the cytosol. Gly-Phe aminopeptidase (EC 3.4.11.2), encoded by (1423801_._4_._peg_._1326 or 1423801_._4_._peg_._653) or 1423801_._4_._peg_._1035.
- H2O + L-alanylglycine ⇌ Glycine + L-Alanine in the cytosol. aminopeptidase (EC 3.4.13.18), encoded by (1423801_._4_._peg_._1326 or 1423801_._4_._peg_._653) or 1423801_._4_._peg_._1035.
- H2O + Gly-Tyr ⇌ Glycine + L-Tyrosine in the cytosol. Gly-Try aminopeptidase (EC 3.4.11.2), encoded by (1423801_._4_._peg_._1326 or 1423801_._4_._peg_._653) or 1423801_._4_._peg_._1035.
- H2O + Gly-Gln ⇌ Glycine + L-Glutamine in the cytosol. aminopeptidase (EC 3.4.13.18), encoded by (1423801_._4_._peg_._1326 or 1423801_._4_._peg_._653) or 1423801_._4_._peg_._1035.
- H2O + Gly-Cys ⇌ Glycine + L-Cysteine in the cytosol. Gly-Cys aminopeptidase (EC 3.4.11.2), encoded by (1423801_._4_._peg_._1326 or 1423801_._4_._peg_._653) or 1423801_._4_._peg_._1035.
- H2O + gly-glu-L ⇌ L-Glutamate + Glycine in the cytosol. methionyl aminopeptidase, encoded by (1423801_._4_._peg_._1326 or 1423801_._4_._peg_._653) or 1423801_._4_._peg_._1035.
- ATP + L-Glutamate + 10-Formyltetrahydrofolate → ADP + Phosphate + H+ + 10-Formyl-THF-L-glutamate in the cytosol. 10-Formyltetrahydrofolate:L-glutamate ligase (ADP-forming) (EC 6.3.2.12, 6.3.2.17), encoded by (1423801_._4_._peg_._413 or 1423801_._4_._peg_._959) and (1423801_._4_._peg_._413 or 1423801_._4_._peg_._959).
- H2O + ala-L-glu-L ⇌ L-Glutamate + L-Alanine in the cytosol. methionyl aminopeptidase, encoded by (1423801_._4_._peg_._1326 or 1423801_._4_._peg_._653) or 1423801_._4_._peg_._1035.
- 2-Oxoglutarate + 4-Hydroxy-L-glutamate ⇌ L-Glutamate + 4-Hydroxy-2-oxoglutarate in the cytosol. 4-Hydroxy-L-glutamate:2-oxoglutarate aminotransferase (EC 2.6.1.23), encoded by 1423801_._4_._peg_._1681 or 1423801_._4_._peg_._1817 or 1423801_._4_._peg_._1855 or 1423801_._4_._peg_._2197 or 1423801_._4_._peg_._989.
- ATP + L-Glutamate + H+ ⇌ ADP + L-Glutamyl 1-phosphate in the cytosol. ATP:L-glutamate 1-phosphotransferase (EC 2.7.2.13), encoded by 1423801_._4_._peg_._53.
- 41.2914 ATP + 0.00793966 NAD + 0.00793966 NADP + 0.00793966 CoA + 0.00793966 FAD + 0.00793966 Pyridoxal phosphate + 0.00793966 S-Adenosyl-L-methionine + 0.261005 L-Glutamate + 0.00793966 Heme + 0.00793966 Mn2+ + 0.409331 Glycine + 0.00793966 Zn2+ + 0.267561 L-Alanine + 0.0424026 GTP + 0.323695 L-Lysine + 0.148326 L-Aspartate + 0.00793966 GSH + 0.00793966 Sulfate + 0.193398 L-Arginine + 0.0261242 CTP + 0.261005 L-Glutamine + 0.216753 L-Serine + 0.00793966 TPP + 0.00793966 Cu2+ + 0.113498 L-Methionine + 0.0282247 UTP + 0.00793966 Ca2+ + 0.0544956 L-Tryptophan + 0.176189 L-Phenylalanine + 41.257 H+ + 0.11104 L-Tyrosine + 0.056954 L-Cysteine + 0.00793966 Tetrahydrofolate + 0.00793966 Cl- + 0.34746 L-Leucine + 0.0161607 dATP + 0.00793966 Putrescine + 0.0819482 L-Histidine + 0.161028 L-Proline + 0.148326 L-Asparagine + 0.00793966 Co2+ + 0.307716 L-Valine + 0.186842 L-Threonine + 0.00793966 Calomide + 0.00793966 10-Formyltetrahydrofolate + 0.00793966 K+ + 0.00793966 Riboflavin + 0.0107155 dGTP + 0.00793966 Mg + 0.00793966 Spermidine + 0.270429 L-Isoleucine + 0.00793966 5-Methyltetrahydrofolate + 0.0107155 dCTP + 0.0161607 TTP + 0.00793966 Siroheme + 0.00180606 Bactoprenyl diphosphate + 0.00793966 Fe2+ + 0.00793966 fe3 + 0.00180606 tcam + 0.00793966 ACP + 0.00793966 2-Demethylmenaquinone 8 + 0.00793966 Menaquinone 8 + 0.00858713 phosphatidylethanolamine dioctadecanoyl + 0.00858713 Phosphatidylglycerol dioctadecanoyl + 0.00793966 Ubiquinone-8 + 0.00180606 Peptidoglycan polymer (n subunits) + 0.00180606 glycerol teichoic acid (n=45), linked, unsubstituted + 0.00180606 glycerol teichoic acid (n=45), linked, D-ala substituted + 0.00180606 glycerol teichoic acid (n=45), linked, glucose substituted + 0.00858713 Diisoheptadecanoylphosphatidylethanolamine + 0.00858713 Dianteisoheptadecanoylphosphatidylethanolamine + 0.00858713 Diisoheptadecanoylphosphatidylglycerol + 0.00858713 Dianteisoheptadecanoylphosphatidylglycerol + 0.00180606 Stearoyllipoteichoic acid (n=24), linked, unsubstituted + 0.00180606 Isoheptadecanoyllipoteichoic acid (n=24), linked, unsubstituted + 0.00180606 Anteisoheptadecanoyllipoteichoic acid (n=24), linked, unsubstituted + 0.00180606 Stearoyllipoteichoic acid (n=24), linked, glucose substituted + 0.00180606 Isoheptadecanoyllipoteichoic acid (n=24), linked, glucose substituted + 0.00180606 Anteisoheptadecanoyllipoteichoic acid (n=24), linked, glucose substituted + 0.00180606 Stearoyllipoteichoic acid (n=24), linked, N-acetyl-D-glucosamine + 0.00180606 Isoheptadecanoyllipoteichoic acid (n=24), linked, N-acetyl-D-glucosamine + 0.00180606 Anteisoheptadecanoyllipoteichoic acid (n=24), linked, N-acetyl-D-glucosamine + 0.00180606 Stearoyllipoteichoic acid (n=24), linked, D-alanine substituted + 0.00180606 Isoheptadecanoyllipoteichoic acid (n=24), linked, D-alanine substituted + 0.00180606 Anteisoheptadecanoyllipoteichoic acid (n=24), linked, D-alanine substituted + 0.00858713 Stearoylcardiolipin (B. subtilis) + 0.00858713 Isoheptadecanoylcardiolipin (B. subtilis) + 0.00858713 Anteisoheptadecanoylcardiolipin (B. subtilis) + Protein biosynthesis + DNA replication + RNA transcription → 45.354 H2O + 41.257 ADP + 41.2491 Phosphate + 0.184899 PPi + 0.00793966 Dimethylbenzimidazole + 0.00793966 Cobinamide + Biomass + 0.00793966 apo-ACP + 0.00722423 Peptidoglycan polymer (n-1 subunits) in the cytosol. GramPositiveBiomass auto biomass, no gene assigned.
- Undecaprenyl-diphospho-N-acetylmuramoyl--N-acetylglucosamine-L-ala-D-glu-meso-2-6-diaminopimeloyl-D-ala-D-ala + Peptidoglycan polymer (n-1 subunits) ⇌ Bactoprenyl diphosphate + Peptidoglycan polymer (n subunits) in the cytosol. Peptidoglycan subunit synthesis, encoded by 1423801_._4_._peg_._2569 or 1423801_._4_._peg_._7.
- Prenol-45n teichoic acid + Peptidoglycan polymer (n-1 subunits) → H+ + Undecaprenylphosphate + glycerol teichoic acid (n=45), linked, unsubstituted in the cytosol. Teichoic acid (unsubstituted) export (EC 3.6.3.40), no gene assigned.
- Prenol-45n teichoic acid-glucose substituted + Peptidoglycan polymer (n-1 subunits) → H+ + Undecaprenylphosphate + glycerol teichoic acid (n=45), linked, glucose substituted in the cytosol. Teichoic acid (glucose substituted) export (EC 3.6.3.40), no gene assigned.
- Prenol-45n teichoic acid-alanine substituted + Peptidoglycan polymer (n-1 subunits) → H+ + Undecaprenylphosphate + glycerol teichoic acid (n=45), linked, D-ala substituted in the cytosol. Teichoic acid (D-alanine substituted) export (EC 3.6.3.40), no gene assigned.
- H2O + ala-L-Thr-L ⇌ L-Alanine + L-Threonine in the cytosol. methionyl aminopeptidase, encoded by (1423801_._4_._peg_._1326 or 1423801_._4_._peg_._653) or 1423801_._4_._peg_._1035.
- H2O + Ala-Gln ⇌ L-Alanine + L-Glutamine in the cytosol. aminopeptidase (EC 3.4.13.18), encoded by (1423801_._4_._peg_._1326 or 1423801_._4_._peg_._653) or 1423801_._4_._peg_._1035.
- H2O + ala-L-asp-L ⇌ L-Alanine + L-Aspartate in the cytosol. aminopeptidase (EC 3.4.13.18), encoded by (1423801_._4_._peg_._1326 or 1423801_._4_._peg_._653) or 1423801_._4_._peg_._1035.
- H2O + Ala-His ⇌ L-Alanine + L-Histidine in the cytosol. aminopeptidase (EC 3.4.13.18), encoded by (1423801_._4_._peg_._1326 or 1423801_._4_._peg_._653) or 1423801_._4_._peg_._1035.
- H2O + H+ + met-L-ala-L ⇌ L-Alanine + L-Methionine in the cytosol. methionyl aminopeptidase, encoded by (1423801_._4_._peg_._1326 or 1423801_._4_._peg_._653) or 1423801_._4_._peg_._1035.
- H2O + Gly-Met ⇌ Glycine + L-Methionine in the cytosol. aminopeptidase (EC 3.4.13.18), encoded by (1423801_._4_._peg_._1326 or 1423801_._4_._peg_._653) or 1423801_._4_._peg_._1035.
- H2O + Gly-Leu ⇌ Glycine + L-Leucine in the cytosol. Gly-Leu aminopeptidase (EC 3.4.11.2), encoded by (1423801_._4_._peg_._1326 or 1423801_._4_._peg_._653) or 1423801_._4_._peg_._1035.
- H2O + gly-asn-L ⇌ Glycine + L-Asparagine in the cytosol. methionyl aminopeptidase, encoded by (1423801_._4_._peg_._1326 or 1423801_._4_._peg_._653) or 1423801_._4_._peg_._1035.
- H2O + 2 NAD + L-Histidinol ⇌ 2 NADH + 3 H+ + L-Histidine in the cytosol. L-Histidinol:NAD+ oxidoreductase (EC 1.1.1.23), encoded by 1423801_._4_._peg_._900.
- ATP + L-Tyrosine + L-Cysteine + 1-deoxy-D-xylulose5-phosphate → H2O + CO2 + PPi + AMP + L-Alanine + 2 H+ + 4-Methyl-5--2-phosphoethyl-thiazole + 4-Hydroxy-benzylalcohol in the cytosol. thiazole phosphate synthesis, encoded by 1423801_._4_._peg_._2528 or 1423801_._4_._peg_._706.
- H2O + O-Acylcarnitine ⇌ Carboxylic acid + H+ + Carnitine in the cytosol. O-Acylcarnitine acylhydrolase (EC 3.1.1.28), encoded by 1423801_._4_._peg_._25.
- H2O + Acyl-CoA ⇌ CoA + Carboxylic acid + 2 H+ in the cytosol. Acyl-CoA hydrolase (EC 3.1.2.18, 3.1.2.19, 3.1.2.20), encoded by 1423801_._4_._peg_._2101.
- H2O + Amide ⇌ NH3 + Carboxylic acid in the cytosol. rxn07056 (EC 3.5.1.1, 3.5.1.12, 3.5.1.19), encoded by 1423801_._4_._peg_._1282.
- Citrate ⇌ Isocitrate in the cytosol. citrate hydroxymutase (EC 4.2.1.3), encoded by 1423801_._4_._peg_._2199.
- CoA + Myristoyl-ACP ⇌ Myristoyl-CoA + ACP in the cytosol. [Acyl-carrier-protein] acetyltransferase, encoded by 1423801_._4_._peg_._1536.
- CoA + H+ + Octodecanoyl-ACP ⇌ strcoa + ACP in the cytosol. stearyl-ACP:[acyl-carrier-protein] transferase (EC 2.3.1.3), encoded by 1423801_._4_._peg_._1536.
- CoA + 2 H+ + 13-methyl-tetra-decanoyl-ACP ⇌ fa3coa + ACP in the cytosol. 13-methyl-tetra-decanoyl-ACP:[acyl-carrier-protein] transferase (EC 2.3.1.0), encoded by 1423801_._4_._peg_._1536.
- 2-Methylbutyryl-CoA + ACP ⇌ CoA + H+ + 2-methylbutyryl-ACP in the cytosol. 2-methylbutanoyl-CoA:[acyl-carrier-protein] transferase (EC 2.3.1.0), encoded by 1423801_._4_._peg_._1536.
- Malonyl-acyl-carrierprotein- + 2-methylbutyryl-ACP → CO2 + ACP + 4-methyl-3-oxo-hexanoyl-ACP in the cytosol. 4-methyl-3-oxo-hexanoyl-ACP:malonyl-[acyl-carrier-protein] C-acyltransferase (decarboxylating) (EC 2.3.1.0), encoded by (1423801_._4_._peg_._1538 or 1423801_._4_._peg_._2289) and 1423801_._4_._peg_._1534.
- Isobutyryl-CoA + ACP ⇌ CoA + H+ + isobutyryl-ACP in the cytosol. 2-methylpropionyl-CoA:[acyl-carrier-protein] transferase (EC 2.3.1.0), encoded by 1423801_._4_._peg_._1536.
- Malonyl-acyl-carrierprotein- + isobutyryl-ACP → CO2 + ACP + 4-methyl-3-oxo-pentanoyl-ACP in the cytosol. 2-methylpropionyl-ACP:malonyl-[acyl-carrier-protein] C-acyltransferase (decarboxylating) (EC 2.3.1.0), encoded by (1423801_._4_._peg_._1538 or 1423801_._4_._peg_._2289) and 1423801_._4_._peg_._1534.
- CoA + 2 H+ + 14-methyl-hexa-decanoyl-ACP ⇌ fa12coa + ACP in the cytosol. 14-methyl-hexa-decanoyl-ACP:[acyl-carrier-protein] transferase (EC 2.3.1.0), encoded by 1423801_._4_._peg_._1536.
- Glycerol-3-phosphate + fa12coa → CoA + 1-anteisoheptadecanoyl-sn-glycerol 3-phosphate in the cytosol. anteisoheptadecanoyl-glycerol-3-phosphate O-acyltransferase (EC 2.3.1.15), no gene assigned.
- fa12coa + 1-anteisoheptadecanoyl-sn-glycerol 3-phosphate → CoA + H+ + 1,2-dianteisoheptadecanoyl-sn-glycerol 3-phosphate in the cytosol. anteisoheptadecanoyl-1-acylglycerol-3-phosphate O-acyltransferase (EC 2.3.1.51), no gene assigned.
- CTP + 1,2-dianteisoheptadecanoyl-sn-glycerol 3-phosphate ⇌ PPi + H+ + CDP-1,2-dianteisoheptadecanoylglycerol in the cytosol. anteisoheptadecanoyl-phosphatidate cytidylyltransferase (EC 2.7.7.41), encoded by 1423801_._4_._peg_._107.
- Glycerol-3-phosphate + CDP-1,2-dianteisoheptadecanoylglycerol ⇌ CMP + Dianteisoheptadecanoylphosphatidylglycerophosphate in the cytosol. anteisoheptadecanoyl-CDPdiacylglycerol:sn-glycerol-3-phosphate 3-phosphatidyltransferase (EC 2.7.8.5), encoded by 1423801_._4_._peg_._13.
- H2O + Dianteisoheptadecanoylphosphatidylglycerophosphate → Phosphate + H+ + Dianteisoheptadecanoylphosphatidylglycerol in the cytosol. anteisoheptadecanoyl-Phosphatidylglycerophosphate phosphohydrolase (EC 3.1.3.27), no gene assigned.
- 2 Dianteisoheptadecanoylphosphatidylglycerol → Glycerol + Anteisoheptadecanoylcardiolipin (B. subtilis) in the cytosol. anteisoheptadecanoyl-cardiolipin synthase, no gene assigned.
- H2O + Glycerophosphoglycerol ⇌ H+ + Glycerol-3-phosphate + Glycerol in the cytosol. Glycerophosphodiester phosphodiesterase (Glycerophosphoglycerol) (EC 3.1.4.46), encoded by 1423801_._4_._peg_._1192.
- Glycerol-3-phosphate + CDP-1,2-diisopentadecanoylglycerol ⇌ CMP + Diisopentadecanoylphosphatidylglycerophosphate in the cytosol. isopentadecanoyl-CDPdiacylglycerol:sn-glycerol-3-phosphate 3-phosphatidyltransferase (EC 2.7.8.5), encoded by 1423801_._4_._peg_._13.
- Glycerol-3-phosphate + CDP-1,2-dianteisopentadecanoylglycerol ⇌ CMP + Dianteisopentadecanoylphosphatidylglycerophosphate in the cytosol. anteisopentadecanoyl-CDPdiacylglycerol:sn-glycerol-3-phosphate 3-phosphatidyltransferase (EC 2.7.8.5), encoded by 1423801_._4_._peg_._13.
- Glycerol-3-phosphate + CDP-1,2-dihexadecanoylglycerol ⇌ CMP + Phosphatidylglycerophosphate dihexadecanoyl in the cytosol. Phosphatidylglycerol synthase (n-C16:0) (EC 2.7.8.5), encoded by 1423801_._4_._peg_._13.
- Glycerol-3-phosphate + CDP-1,2-dioctadec-11-enoylglycerol ⇌ CMP + Phosphatidylglycerophosphate dioctadec-11-enoyl in the cytosol. Phosphatidylglycerol synthase (n-C18:1) (EC 2.7.8.5), encoded by 1423801_._4_._peg_._13.
- Glycerol-3-phosphate + CDP-1,2-diisohexadecanoylglycerol ⇌ CMP + Diisohexadecanoylphosphatidylglycerophosphate in the cytosol. isohexadecanoyl-CDPdiacylglycerol:sn-glycerol-3-phosphate 3-phosphatidyltransferase (EC 2.7.8.5), encoded by 1423801_._4_._peg_._13.
- Glycerol-3-phosphate + Menaquinone 8 → Glycerone-phosphate + Menaquinol 8 in the cytosol. glycerol-3-phosphate dehydrogenase (menaquinone-8) (EC 1.1.99.5), encoded by 1423801_._4_._peg_._1212.
- Glycerol-3-phosphate + CDP-1,2-dioctadecanoylglycerol ⇌ CMP + Phosphatidylglycerophosphate dioctadecanoyl in the cytosol. Phosphatidylglycerol synthase (n-C18:0) (EC 2.7.8.5), encoded by 1423801_._4_._peg_._13.
- Glycerol-3-phosphate + CDP-1,2-ditetradec-7-enoylglycerol ⇌ CMP + Phosphatidylglycerophosphate ditetradec-7-enoyl in the cytosol. Phosphatidylglycerol synthase (n-C14:1) (EC 2.7.8.5), encoded by 1423801_._4_._peg_._13.
- Glycerol-3-phosphate + CDP-1,2-ditetradecanoylglycerol ⇌ CMP + Phosphatidylglycerophosphate ditetradecanoyl in the cytosol. Phosphatidylglycerol synthase (n-C14:0) (EC 2.7.8.5), encoded by 1423801_._4_._peg_._13.
- Glycerol-3-phosphate + CDP-1,2-diisoheptadecanoylglycerol ⇌ CMP + Diisoheptadecanoylphosphatidylglycerophosphate in the cytosol. isoheptadecanoyl-CDPdiacylglycerol:sn-glycerol-3-phosphate 3-phosphatidyltransferase (EC 2.7.8.5), encoded by 1423801_._4_._peg_._13.
- H2O + Diisoheptadecanoylphosphatidylglycerophosphate → Phosphate + H+ + Diisoheptadecanoylphosphatidylglycerol in the cytosol. isoheptadecanoyl-Phosphatidylglycerophosphate phosphohydrolase (EC 3.1.3.27), no gene assigned.
- 2 Diisoheptadecanoylphosphatidylglycerol → Glycerol + Isoheptadecanoylcardiolipin (B. subtilis) in the cytosol. isoheptadecanoyl-cardiolipin synthase, no gene assigned.
- Glycerol-3-phosphate + CDP-1,2-diisotetradecanoylglycerol ⇌ CMP + Diisotetradecanoylphosphatidylglycerophosphate in the cytosol. isotetradecanoyl-CDPdiacylglycerol:sn-glycerol-3-phosphate 3-phosphatidyltransferase (EC 2.7.8.5), encoded by 1423801_._4_._peg_._13.
- Glycerol-3-phosphate + CDP-1,2-didodecanoylglycerol ⇌ CMP + Phosphatidylglycerophosphate didodecanoyl in the cytosol. Phosphatidylglycerol synthase (n-C12:0) (EC 2.7.8.5), encoded by 1423801_._4_._peg_._13.
- Glycerol-3-phosphate + CDP-1,2-dihexadec-9-enoylglycerol ⇌ CMP + Phosphatidylglycerophosphate dihexadec-9-enoyl in the cytosol. Phosphatidylglycerol synthase (n-C16:1) (EC 2.7.8.5), encoded by 1423801_._4_._peg_._13.
- Glycerol-3-phosphate + fa11coa → CoA + 1-isoheptadecanoyl-sn-glycerol 3-phosphate in the cytosol. isoheptadecanoyl-glycerol-3-phosphate O-acyltransferase (EC 2.3.1.15), no gene assigned.
- fa11coa + 1-isoheptadecanoyl-sn-glycerol 3-phosphate → CoA + H+ + 1,2-diisoheptadecanoyl-sn-glycerol 3-phosphate in the cytosol. isoheptadecanoyl-1-acylglycerol-3-phosphate O-acyltransferase (EC 2.3.1.51), no gene assigned.
- CTP + 1,2-diisoheptadecanoyl-sn-glycerol 3-phosphate ⇌ PPi + H+ + CDP-1,2-diisoheptadecanoylglycerol in the cytosol. isoheptadecanoyl-phosphatidate cytidylyltransferase (EC 2.7.7.41), encoded by 1423801_._4_._peg_._107.
- L-Serine + CDP-1,2-diisoheptadecanoylglycerol → CMP + 2 H+ + Diisoheptadecanoylphosphatidylserine in the cytosol. isoheptadecanoyl-CDPdiacylglycerol-serine O-phosphatidyltransferase (EC 2.7.8.8), no gene assigned.
- 2 H+ + Diisoheptadecanoylphosphatidylserine → CO2 + Diisoheptadecanoylphosphatidylethanolamine in the cytosol. isoheptadecanoyl-phosphatidylserine decarboxylase (EC 4.1.1.65), no gene assigned.
- H2O + 1,2-diisoheptadecanoyl-sn-glycerol 3-phosphate → Phosphate + H+ + 1,2-Diisoheptadecanoyl-sn-glycerol in the cytosol. isoheptadecanoyl-phosphatidic acid phosphatase (EC 3.1.3.4), no gene assigned.
- UDP-glucose + 1,2-Diisoheptadecanoyl-sn-glycerol → UDP + Monoglucosyl-1,2 diisoheptadecanoylglycerol in the cytosol. isoheptadecanoyl-UDP-glucosyltransferase (monoglucosyl), no gene assigned.
- UDP-glucose + Monoglucosyl-1,2 diisoheptadecanoylglycerol → UDP + Diglucosyl-1,2 diisoheptadecanoylglycerol in the cytosol. isoheptadecanoyl-UDP-glucosyltransferase (diglucosyl), no gene assigned.
- 24 CDPglycerol + Diglucosyl-1,2 diisoheptadecanoylglycerol → 24 CMP + 24 H+ + Isoheptadecanoyllipoteichoic acid (n=24), linked, unsubstituted in the cytosol. isoheptadecanoyl-lipoteichoic acid synthesis (n=24), linked, unsubstituted (EC 2.7.8.12), no gene assigned.
- 24 ATP + 24 D-Alanine + Isoheptadecanoyllipoteichoic acid (n=24), linked, unsubstituted → 24 PPi + 24 AMP + 48 H+ + Isoheptadecanoyllipoteichoic acid (n=24), linked, D-alanine substituted in the cytosol. isoheptadecanoyl-lipoteichoic acid synthesis (n=24), unlinked, D-alanine substituted, encoded by 1423801_._4_._peg_._1506.
- 24 UDP-N-acetylglucosamine + Isoheptadecanoyllipoteichoic acid (n=24), linked, unsubstituted → 24 UDP + Isoheptadecanoyllipoteichoic acid (n=24), linked, N-acetyl-D-glucosamine in the cytosol. isoheptadecanoyl-lipoteichoic acid synthesis (n=24), linked, N-acetylglucosamine substituted (EC 2.7.8.-), no gene assigned.
- 24 UDP-glucose + Isoheptadecanoyllipoteichoic acid (n=24), linked, unsubstituted → 24 UDP + Isoheptadecanoyllipoteichoic acid (n=24), linked, glucose substituted in the cytosol. isoheptadecanoyl-lipoteichoic acid synthesis (n=24), linked, glucose substituted (EC 2.4.1.52), no gene assigned.
- 2 H+ + Glycerol-3-phosphate + ocdca → H2O + 2-octadecanoyl-sn-glycerol 3-phosphate in the cytosol. Lysophospholipase L2 (2-acylglycerophosphotidate, n-C18:0) (EC 3.1.1.5), no gene assigned.
- H+ + ocdca + 2-octadecanoyl-sn-glycerol 3-phosphate → H2O + 1,2-dioctadecanoyl-sn-glycerol 3-phosphate in the cytosol. Phospholipase A1 (phosphatidate, n-C18:0) (periplasm) (EC 3.1.1.32), no gene assigned.
- CTP + 1,2-dioctadecanoyl-sn-glycerol 3-phosphate ⇌ PPi + H+ + CDP-1,2-dioctadecanoylglycerol in the cytosol. CDP-diacylglycerol synthetase (n-C18:0) (EC 2.7.7.41), encoded by 1423801_._4_._peg_._107.
- L-Serine + CDP-1,2-dioctadecanoylglycerol → CMP + 2 H+ + phosphatidylserine dioctadecanoyl in the cytosol. Phosphatidylserine syntase (n-C18:0) (EC 2.7.8.8), no gene assigned.
- 2 H+ + phosphatidylserine dioctadecanoyl → CO2 + phosphatidylethanolamine dioctadecanoyl in the cytosol. Phosphatidylserine decarboxylase (n-C18:0) (EC 4.1.1.65), no gene assigned.
- H2O + 1,2-dioctadecanoyl-sn-glycerol 3-phosphate → Phosphate + H+ + 1,2-Diacyl-sn-glycerol dioctadecanoyl in the cytosol. Phosphatidate phosphatase (n-C18:0) (EC 3.1.3.4), no gene assigned.
- UDP-glucose + 1,2-Diacyl-sn-glycerol dioctadecanoyl → UDP + Monoglucosyl-1,2 distearoylglycerol in the cytosol. stearoyl-UDP-glucosyltransferase (monoglucosyl), no gene assigned.
- UDP-glucose + Monoglucosyl-1,2 distearoylglycerol → UDP + Diglucosyl-1,2 distearoylglycerol in the cytosol. stearoyl-UDP-glucosyltransferase (diglucosyl), no gene assigned.
- 24 CDPglycerol + Diglucosyl-1,2 distearoylglycerol → 24 CMP + 24 H+ + Stearoyllipoteichoic acid (n=24), linked, unsubstituted in the cytosol. stearoyl-lipoteichoic acid synthesis (n=24), linked, unsubstituted (EC 2.7.8.12), no gene assigned.
- 24 ATP + 24 D-Alanine + Stearoyllipoteichoic acid (n=24), linked, unsubstituted → 24 PPi + 24 AMP + 48 H+ + Stearoyllipoteichoic acid (n=24), linked, D-alanine substituted in the cytosol. stearoyl-lipoteichoic acid synthesis (n=24), unlinked, D-alanine substituted, encoded by 1423801_._4_._peg_._1506.
- 24 UDP-glucose + Stearoyllipoteichoic acid (n=24), linked, unsubstituted → 24 UDP + Stearoyllipoteichoic acid (n=24), linked, glucose substituted in the cytosol. stearoyl-lipoteichoic acid synthesis (n=24), linked, glucose substituted (EC 2.4.1.52), no gene assigned.
- 24 UDP-N-acetylglucosamine + Stearoyllipoteichoic acid (n=24), linked, unsubstituted → 24 UDP + Stearoyllipoteichoic acid (n=24), linked, N-acetyl-D-glucosamine in the cytosol. stearoyl-lipoteichoic acid synthesis (n=24), linked, N-acetylglucosamine substituted (EC 2.7.8.-), no gene assigned.
- L-Serine + CDP-1,2-dianteisoheptadecanoylglycerol → CMP + 2 H+ + Dianteisoheptadecanoylphosphatidylserine in the cytosol. anteisoheptadecanoyl-CDPdiacylglycerol-serine O-phosphatidyltransferase (EC 2.7.8.8), no gene assigned.
- 2 H+ + Dianteisoheptadecanoylphosphatidylserine → CO2 + Dianteisoheptadecanoylphosphatidylethanolamine in the cytosol. anteisoheptadecanoyl-phosphatidylserine decarboxylase (EC 4.1.1.65), no gene assigned.
- H2O + 1,2-dianteisoheptadecanoyl-sn-glycerol 3-phosphate → Phosphate + H+ + 1,2-Dianteisoheptadecanoyl-sn-glycerol in the cytosol. anteisoheptadecanoyl-phosphatidic acid phosphatase (EC 3.1.3.4), no gene assigned.
- UDP-glucose + 1,2-Dianteisoheptadecanoyl-sn-glycerol → UDP + Monoglucosyl-1,2 dianteisoheptadecanoylglycerol in the cytosol. anteisoheptadecanoyl-UDP-glucosyltransferase (monoglucosyl), no gene assigned.
- UDP-glucose + Monoglucosyl-1,2 dianteisoheptadecanoylglycerol → UDP + Diglucosyl-1,2 dianteisoheptadecanoylglycerol in the cytosol. anteisoheptadecanoyl-UDP-glucosyltransferase (diglucosyl), no gene assigned.
- 24 CDPglycerol + Diglucosyl-1,2 dianteisoheptadecanoylglycerol → 24 CMP + 24 H+ + Anteisoheptadecanoyllipoteichoic acid (n=24), linked, unsubstituted in the cytosol. anteisoheptadecanoyl-lipoteichoic acid synthesis (n=24), linked, unsubstituted (EC 2.7.8.12), no gene assigned.
- 24 ATP + 24 D-Alanine + Anteisoheptadecanoyllipoteichoic acid (n=24), linked, unsubstituted → 24 PPi + 24 AMP + 48 H+ + Anteisoheptadecanoyllipoteichoic acid (n=24), linked, D-alanine substituted in the cytosol. anteisoheptadecanoyl-lipoteichoic acid synthesis (n=24), unlinked, D-alanine substituted, encoded by 1423801_._4_._peg_._1506.
- 24 UDP-N-acetylglucosamine + Anteisoheptadecanoyllipoteichoic acid (n=24), linked, unsubstituted → 24 UDP + Anteisoheptadecanoyllipoteichoic acid (n=24), linked, N-acetyl-D-glucosamine in the cytosol. anteisoheptadecanoyl-lipoteichoic acid synthesis (n=24), linked, N-acetylglucosamine substituted (EC 2.7.8.-), no gene assigned.
- 24 UDP-glucose + Anteisoheptadecanoyllipoteichoic acid (n=24), linked, unsubstituted → 24 UDP + Anteisoheptadecanoyllipoteichoic acid (n=24), linked, glucose substituted in the cytosol. anteisoheptadecanoyl-lipoteichoic acid synthesis (n=24), linked, glucose substituted (EC 2.4.1.52), no gene assigned.
- CoA + 2 H+ + 12-methyl-tetra-decanoyl-ACP ⇌ fa4coa + ACP in the cytosol. 12-methyl-tetra-decanoyl-ACP:[acyl-carrier-protein] transferase (EC 2.3.1.0), encoded by 1423801_._4_._peg_._1536.
- CoA + 2 H+ + 12-methyl-tridecanoyl-ACP ⇌ fa1coa + ACP in the cytosol. 12-methyl-tridecanoyl-ACP:[acyl-carrier-protein] transferase (EC 2.3.1.0), encoded by 1423801_._4_._peg_._1536.
- CoA + 2 H+ + 15-methyl-hexa-decanoyl-ACP ⇌ fa11coa + ACP in the cytosol. 15-methyl-hexa-decanoyl-ACP:[acyl-carrier-protein] transferase (EC 2.3.1.0), encoded by 1423801_._4_._peg_._1536.
- CoA + 2 H+ + 14-methyl-pentadecanoyl-ACP ⇌ fa6coa + ACP in the cytosol. 14-methyl-pentadecanoyl-ACP:[acyl-carrier-protein] transferase (EC 2.3.1.0), encoded by 1423801_._4_._peg_._1536.
- Isovaleryl-CoA + ACP ⇌ CoA + H+ + isovaleryl-ACP in the cytosol. 3-methylbutanoyl-CoA:[acyl-carrier-protein] transferase (EC 2.3.1.0), encoded by 1423801_._4_._peg_._1536.
- Malonyl-acyl-carrierprotein- + isovaleryl-ACP → CO2 + ACP + 5-methyl-3-oxo-hexanoyl-ACP in the cytosol. 3-methylbutanoyl-ACP:malonyl-[acyl-carrier-protein] C-acyltransferase (decarboxylating) (EC 2.3.1.0), encoded by (1423801_._4_._peg_._1538 or 1423801_._4_._peg_._2289) and 1423801_._4_._peg_._1534.
- NADPH + H+ + 5-methyl-3-oxo-hexanoyl-ACP → NADP + 5-methyl-3-hydroxy-hexanoyl-ACP in the cytosol. 5-methyl-3-oxo-hexanoyl-ACP:NADP+ oxidoreductase (EC 1.1.1.0), no gene assigned.
- 5-methyl-3-hydroxy-hexanoyl-ACP → H2O + 5-methyl-trans-hex-2-enoyl-ACP in the cytosol. 5-methyl-3-hydroxy-hexanoyl-ACP hydro-lyase (EC 4.2.1.0), no gene assigned.
- NADH + H+ + 5-methyl-trans-hex-2-enoyl-ACP → NAD + 5-methyl-hexanoyl-ACP in the cytosol. 5-methyl-trans-hex-2-enoyl-ACP:NAD+ oxidoreductase (A-specific) (EC 1.3.1.0), encoded by 1423801_._4_._peg_._1528.
- Malonyl-acyl-carrierprotein- + 5-methyl-hexanoyl-ACP → CO2 + ACP + 7-methyl-3-oxo-octanoyl-ACP in the cytosol. 5-methyl-hexanoyl-ACP:malonyl-[acyl-carrier-protein] C-acyltransferase (decarboxylating) (EC 2.3.1.0), encoded by (1423801_._4_._peg_._1538 or 1423801_._4_._peg_._2289) and 1423801_._4_._peg_._1534.
- NADPH + H+ + 7-methyl-3-oxo-octanoyl-ACP → NADP + 7-methyl-3-hydroxy-octanoyl-ACP in the cytosol. 7-methyl-3-oxo-octanoyl-ACP:NADP+ oxidoreductase (EC 1.1.1.0), no gene assigned.
- 7-methyl-3-hydroxy-octanoyl-ACP → H2O + 7-methyl-trans-oct-2-enoyl-ACP in the cytosol. 7-methyl-3-hydroxy-octanoyl-ACP hydro-lyase (EC 4.2.1.0), no gene assigned.
- NADH + H+ + 7-methyl-trans-oct-2-enoyl-ACP → NAD + 7-methyl-octanoyl-ACP in the cytosol. 7-methyl-trans-oct-2-enoyl-ACP:NAD+ oxidoreductase (A-specific) (EC 1.3.1.0), encoded by 1423801_._4_._peg_._1528.
- Malonyl-acyl-carrierprotein- + 7-methyl-octanoyl-ACP → CO2 + ACP + 9-methyl-3-oxo-decanoyl-ACP in the cytosol. 7-methyl-octanoyl-ACP:malonyl-[acyl-carrier-protein] C-acyltransferase (decarboxylating) (EC 2.3.1.0), encoded by (1423801_._4_._peg_._1538 or 1423801_._4_._peg_._2289) and 1423801_._4_._peg_._1534.
- NADPH + H+ + 9-methyl-3-oxo-decanoyl-ACP → NADP + 9-methyl-3-hydroxy-decanoyl-ACP in the cytosol. 9-methyl-3-oxo-decanoyl-ACP:NADP+ oxidoreductase (EC 1.1.1.0), no gene assigned.
- 9-methyl-3-hydroxy-decanoyl-ACP → H2O + 9-methyl-trans-dec-2-enoyl-ACP in the cytosol. 9-methyl-3-hydroxy-decanoyl-ACP hydro-lyase (EC 4.2.1.0), no gene assigned.
- NADH + H+ + 9-methyl-trans-dec-2-enoyl-ACP → NAD + 9-methyl-decanoyl-ACP in the cytosol. 9-methyl-trans-dec-2-enoyl-ACP:NAD+ oxidoreductase (A-specific) (EC 1.3.1.0), encoded by 1423801_._4_._peg_._1528.
- Malonyl-acyl-carrierprotein- + 9-methyl-decanoyl-ACP → CO2 + ACP + 11-methyl-3-oxo-dodecanoyl-ACP in the cytosol. 9-methyl-decanoyl-ACP:malonyl-[acyl-carrier-protein] C-acyltransferase (decarboxylating) (EC 2.3.1.0), encoded by (1423801_._4_._peg_._1538 or 1423801_._4_._peg_._2289) and 1423801_._4_._peg_._1534.
- NADPH + H+ + 11-methyl-3-oxo-dodecanoyl-ACP → NADP + 11-methyl-3-hydroxy-dodecanoyl-ACP in the cytosol. 11-methyl-3-oxo-dodecanoyl-ACP:NADP+ oxidoreductase (EC 1.1.1.0), no gene assigned.
- 11-methyl-3-hydroxy-dodecanoyl-ACP → H2O + 11-methyl-trans-dodec-2-enoyl-ACP in the cytosol. 11-methyl-3-hydroxy-dodecanoyl-ACP hydro-lyase (EC 4.2.1.0), no gene assigned.
- NADH + H+ + 11-methyl-trans-dodec-2-enoyl-ACP → NAD + 11-methyl-dodecanoyl-ACP in the cytosol. 11-methyl-trans-dodec-2-enoyl-ACP:NAD+ oxidoreductase (A-specific) (EC 1.3.1.0), encoded by 1423801_._4_._peg_._1528.
- Malonyl-acyl-carrierprotein- + 11-methyl-dodecanoyl-ACP → CO2 + ACP + 13-methyl-3-oxo-tetra-decanoyl-ACP in the cytosol. 11-methyl-dodecanoyl-ACP:malonyl-[acyl-carrier-protein] C-acyltransferase (decarboxylating) (EC 2.3.1.0), encoded by (1423801_._4_._peg_._1538 or 1423801_._4_._peg_._2289) and 1423801_._4_._peg_._1534.
- NADPH + H+ + 13-methyl-3-oxo-tetra-decanoyl-ACP → NADP + 13-methyl-3-hydroxy-tetra-decanoyl-ACP in the cytosol. 13-methyl-3-oxo-tetra-decanoyl-ACP:NADP+ oxidoreductase (EC 1.1.1.0), no gene assigned.
- 13-methyl-3-hydroxy-tetra-decanoyl-ACP → H2O + 13-methyl-trans-tetra-dec-2-enoyl-ACP in the cytosol. 13-methyl-3-hydroxy-tetra-decanoyl-ACP hydro-lyase (EC 4.2.1.0), no gene assigned.
- NADH + H+ + 13-methyl-trans-tetra-dec-2-enoyl-ACP → NAD + 13-methyl-tetra-decanoyl-ACP in the cytosol. 13-methyl-trans-tetra-dec-2-enoyl-ACP:NAD+ oxidoreductase (A-specific) (EC 1.3.1.0), encoded by 1423801_._4_._peg_._1528.
- Malonyl-acyl-carrierprotein- + 13-methyl-tetra-decanoyl-ACP → CO2 + ACP + 15-methyl-3-oxo-hexa-decanoyl-ACP in the cytosol. 13-methyl-tetra-decanoyl-ACP:malonyl-[acyl-carrier-protein] C-acyltransferase (decarboxylating) (EC 2.3.1.0), encoded by (1423801_._4_._peg_._1538 or 1423801_._4_._peg_._2289) and 1423801_._4_._peg_._1534.
- NADPH + H+ + 15-methyl-3-oxo-hexa-decanoyl-ACP → NADP + 15-methyl-3-hydroxy-hexa-decanoyl-ACP in the cytosol. 15-methyl-3-oxo-hexa-decanoyl-ACP:NADP+ oxidoreductase (EC 1.1.1.0), no gene assigned.
- 15-methyl-3-hydroxy-hexa-decanoyl-ACP → H2O + 15-methyl-trans-hexa-dec-2-enoyl-ACP in the cytosol. 15-methyl-3-hydroxy-hexa-decanoyl-ACP hydro-lyase (EC 4.2.1.0), no gene assigned.
- NADH + H+ + 15-methyl-trans-hexa-dec-2-enoyl-ACP → NAD + 15-methyl-hexa-decanoyl-ACP in the cytosol. 15-methyl-trans-hexa-dec-2-enoyl-ACP:NAD+ oxidoreductase (A-specific) (EC 1.3.1.0), encoded by 1423801_._4_._peg_._1528.
- NADPH + H+ + 4-methyl-3-oxo-hexanoyl-ACP → NADP + 4-methyl-3-hydroxy-hexanoyl-ACP in the cytosol. 4-methyl-3-oxo-hexanoyl-ACP:NADP+ oxidoreductase (EC 1.1.1.0), no gene assigned.
- 4-methyl-3-hydroxy-hexanoyl-ACP → H2O + 4-methyl-trans-hex-2-enoyl-ACP in the cytosol. 4-methyl-3-hydroxy-hexanoyl-ACP hydro-lyase (EC 4.2.1.0), no gene assigned.
- NADH + H+ + 4-methyl-trans-hex-2-enoyl-ACP → NAD + 4-methyl-hexanoyl-ACP in the cytosol. 4-methyl-trans-hex-2-enoyl-ACP:NAD+ oxidoreductase (A-specific) (EC 1.3.1.0), encoded by 1423801_._4_._peg_._1528.
- Malonyl-acyl-carrierprotein- + 4-methyl-hexanoyl-ACP → CO2 + ACP + 6-methyl-3-oxo-octanoyl-ACP in the cytosol. 4-methyl-hexanoyl-ACP:malonyl-[acyl-carrier-protein] C-acyltransferase (decarboxylating) (EC 2.3.1.0), encoded by (1423801_._4_._peg_._1538 or 1423801_._4_._peg_._2289) and 1423801_._4_._peg_._1534.
- NADPH + H+ + 6-methyl-3-oxo-octanoyl-ACP → NADP + 6-methyl-3-hydroxy-octanoyl-ACP in the cytosol. 6-methyl-3-oxo-octanoyl-ACP:NADP+ oxidoreductase (EC 1.1.1.0), no gene assigned.
- 6-methyl-3-hydroxy-octanoyl-ACP → H2O + 6-methyl-trans-oct-2-enoyl-ACP in the cytosol. 6-methyl-3-hydroxy-octanoyl-ACP hydro-lyase (EC 4.2.1.0), no gene assigned.
- NADH + H+ + 6-methyl-trans-oct-2-enoyl-ACP → NAD + 6-methyl-octanoyl-ACP in the cytosol. 6-methyl-trans-oct-2-enoyl-ACP:NAD+ oxidoreductase (A-specific) (EC 1.3.1.0), encoded by 1423801_._4_._peg_._1528.